2026097.4 (emmamglass/bacterialvaginosis_interactions): Streptomycin biosynthesis
Organism: Bifidobacteriaceae bacterium VN002
6 reactions and 8 genes.
The model file names no subsystems; reactions are grouped by the subsystem or pathway that their identifiers have in BiGG, VMH, KEGG or MetaCyc, so a group may be only a fragment of its pathway.
The model names genes by KEGG entries, such as gvg:HMPREF0421_20264. These are probably homologs, not this organism's own genes.

1. 1D-myo-inositol-3-phosphate lyase (isomerizing) (rxn38174_c), EC 5.5.1.4
   6-O-phosphonato-alpha-D-glucopyranose → Inositol 3-phosphate  (cytosol)
   Genes: gvg:HMPREF0421_20264

2. Myo-Inositol-1(Or 4)-Monophosphatase (rxn28001_c), EC 3.1.3.25
   H2O + Inositol 3-phosphate → Phosphate + L-Inositol  (cytosol)
   Genes: gvg:HMPREF0421_20796

3. Hexokinase (rxn34232_c), EC 2.7.1.1, 2.7.1.2
   D-Glucose + ATP ⇌ ADP + H+ + D-glucose-6-phosphate  (cytosol)
   Genes: gvg:HMPREF0421_20174 or gvg:HMPREF0421_20897 or pmo:Pmob_0855

4. Dttp:Alpha-D-Glucose-1-Phosphate Thymidylyltransferase (rxn33715_c), EC 2.7.7.24
   TTP + Glucose-1-phosphate ⇌ PPi + dTDPglucose  (cytosol)
   Genes: gvg:HMPREF0421_20399

5. Dtdp-Glucose 4,6-Dehydratase (rxn33182_c), EC 4.2.1.46
   dTDPglucose → dTDP-4-oxo-6-deoxy-D-glucose + H2O  (cytosol)
   Genes: gvh:HMPREF9231_1155

6. dTDP-4-dehydro-6-deoxy-D-glucose 3,5-epimerase (rxn02000_c), EC 5.1.3.13
   dTDP-4-oxo-6-deoxy-D-glucose ⇌ dTDP-4-oxo-L-rhamnose  (cytosol)
   Genes: mhos:CXR34_13810